160490.10 (emmamglass/PATHGENN), a genome-scale metabolic model of Streptococcus pyogenes M1 GAS: subsystems with one or two reactions
The model file names no subsystems; reactions are grouped by the subsystem or pathway that their identifiers have in BiGG, VMH, KEGG or MetaCyc, so a group may be only a fragment of its pathway.
Gene identifiers with a prefix, such as spz:M5005_Spy1069, appear to be sequence matches in KEGG and can belong to other species.

- 2-Oxepanone + H2O -> 6-Hydroxyhexanoate + H+ in the cytosol. epsilon-Caprolactone lactonohydrolase (EC 3.1.1.-, 3.1.1.17), encoded by spz:M5005_Spy1069 or lmoi:VV02_08280 or sequ:Q426_07040.
Subsystem: Caprolactam degradation

- (2-Naphthyl)methanol + NAD <-> 2-Naphthaldehyde + NADH + H+ in the cytosol. Alcohol:Nad+ Oxidoreductase (EC 1.1.1.1), encoded by std:SPPN_10495 or spy:SPy_0044 or spz:M5005_Spy0039.
- 1-Naphthalenemethanol + NAD <-> 1-Naphthaldehyde + NADH + H+ in the cytosol. 1-Hydroxymethylnaphthalene:Nad+ Oxidoreductase (EC 1.1.1.1), encoded by std:SPPN_10495 or spy:SPy_0044 or spz:M5005_Spy0039.
Subsystem: Naphthalene degradation

- Retinol + NAD <-> Retinal + NADH + H+ in the cytosol. Retinol Dehydrogenase (EC 1.1.1.1, 1.1.1.105), encoded by std:SPPN_10495 or anp:FK178_02555 or spy:SPy_0044.
Subsystem: Retinol metabolism

- Acetyl-CoA + Phosphate <-> Acetylphosphate + CoA in the cytosol. Acetyl-Coa:Phosphate Acetyltransferase (EC 2.3.1.8), encoded by spy:SPy_1128.
- ATP + Acetate <-> ADP + Acetylphosphate in the cytosol. Acetate Kinase (Ec:2.7.2.1) (EC 2.7.2.15), encoded by achr:C2U31_11105 or spy:SPy_0109.
Subsystem: Taurine and hypotaurine metabolism

- 5-Hydroxyferuloyl-CoA + S-Adenosyl-L-methionine <-> Sinapoyl-CoA + S-Adenosyl-homocysteine + H+ in the cytosol. S-Adenosyl-L-Methionine:Caffeoyl-Coa 3-O-Methyltransferase (EC 2.1.1.104), encoded by bsto:C0V70_03435.
- beta-D-Glucosyl-2-coumarinate + H2O <-> 2-Coumarinate + beta-D-Glucose in the cytosol. Beta-D-Glucosyl-2-Coumarinate Glucohydrolase (EC 3.2.1.21), encoded by noa:BKM31_32915 or spy:SPy_1599.
Subsystem: Phenylpropanoid biosynthesis

- (R)-Lipoic acid + ATP -> PPi + Lipoyl-AMP in the cytosol. ATP:lipoate adenylyltransferase (EC 2.7.7.63), encoded by spy:SPy_1033 or spy:SPy_1214 or plh:VT85_09320.
- Lipoyl-AMP + Apoprotein <-> Protein N6-(lipoyl)lysine + AMP + 2 H+ in the cytosol. rxn07585 (EC 2.7.7.63), encoded by spy:SPy_1033 or spy:SPy_1214 or plh:VT85_09320.
Subsystem: Lipoic acid metabolism

- Pyruvate + NAD + CoA <-> NADH + CO2 + Acetyl-CoA in the cytosol. Pyruvate Dehydrogenase (EC 1.2.1.-, 1.2.1.M10, 1.2.4.1), encoded by spy:SPy_1031 or spy:SPy_1029 or spy:SPy_1026 or spz:M5005_Spy0752.
Subsystem: pyruvate fermentation to acetate and lactate I

- NAD + CoA + 2-Oxoglutarate <-> Succinyl-CoA + NADH + CO2 in the cytosol. 2-Oxoglutarate dehydrogenase complex (EC 1.2.1.M9, 1.2.4.2, 1.8.1.4), encoded by spy:SPy_1031.
Subsystem: superpathway of cytosolic glycolysis (plants), pyruvate dehydrogenase and TCA cycle

- FMN + (S)-4-Hydroxymandelate <-> FMNH2 + 4-Hydroxybenzoylformate in the cytosol. rxn04482, encoded by noe:CLI64_13360.
Subsystem: Biosynthesis of vancomycin group antibiotics

- Glu-tRNA(Gln) + H2O + ATP + L-Glutamine <-> Gln-tRNA(Gln) + ADP + Phosphate + L-Glutamate + H+ in the cytosol. Glu-Trna(Gln):L-Glutamine Amido-Ligase(Adp-Forming) (EC 6.3.5.7), encoded by spy:SPy_1770 or spy:SPy_1772 or spy:SPy_1771.
- Asn-tRNA(Asn) + ADP + Phosphate + L-Glutamate + 2 H+ <-> Asp-tRNA(Asn) + H2O + ATP + L-Glutamine in the cytosol. Asp-tRNA(Asn):L-glutamine amido-ligase (ADP-forming) (EC 6.3.5.6), encoded by spy:SPy_1770 or spy:SPy_1772 or spy:SPy_1771.
Subsystem: Aminoacyl-tRNA biosynthesis

- Molybdate + 5'-O-{[({[(5aR,8R,9aR)-2-amino-4-oxo-6-sulfanyl-7-sulfido-3,5,5a,8,9a,10-hexahydro-4H-pyrano[3,2-g]pteridin-8-yl]methoxy}phosphinato)oxy]phosphinato}adenosine + H+ <-> Mo-molybdopterin + H2O + AMP in the cytosol. Adenylyl-Molybdopterin:Molybdate Molybdate Transferase (Amp-Forming) (EC 2.10.1.1), encoded by aai:AARI_04680 or iva:Isova_2221.
Subsystem: molybdenum cofactor biosynthesis

- Q + Succinate <-> QH2 + Fumarate in the cytosol. Complex_II (EC 1.3.5.1), encoded by kin:AB182_14430 or lpd:AYR62_15150.
Subsystem: Citrate cycle (TCA cycle)

- Acetoacetate + Butyryl-CoA <-> Acetoacetyl-CoA + Butyrate in the cytosol. Butanoyl-CoA:acetoacetate CoA-transferase (EC 2.8.3.9), encoded by spy:SPy_1639 or spy:SPy_1638 or spy:SPy_0142 or spy:SPy_0141.
- 5-Oxopentanoate + H2O + NAD <-> Glutarate + NADH + 2 H+ in the cytosol. glutarate-semialdehyde:NAD+ oxidoreductase (EC 1.2.1.20), encoded by spy:SPy_1067.
Subsystem: Lysine degradation

- GDP-mannose + Dolichyl phosphate + H+ <-> Dolichyl phosphate D-mannose + GDP in the cytosol. GDPmannose:dolichyl-phosphate O-beta-D-mannosyltransferase (EC 2.4.1.83), encoded by sol:Ssol_0974 or psf:PSE_3520 or asul:DFR86_08070.
Subsystem: N-Glycan biosynthesis

- ATP + Dephospho-CoA <-> 2'-(5''-triphosphoribosyl)-3'-dephospho-CoA + Adenine in the cytosol. Atp:3'-Dephospho-Coa 5-Triphosphoribosyltransferase (EC 2.4.2.52, 2.7.8.25), encoded by lpse:FGL85_07390 or auh:AWM75_07060 or spy:SPy_1178.
Subsystem: citrate lyase activation

- L-Ascorbate + Protein N-pros-phosphohistidine <-> L-Ascorbate 6-phosphate + Protein histidine in the cytosol. rxn07486 (EC 2.7.1.69), encoded by spy:SPy_0176 or spy:SPy_1949 or spz:M5005_Spy0148 or vpn:A21D_03954 or spy:SPy_1952 or spm:spyM18_2016 or spy:SPy_1950 or spy:SPy_0175 or pih:UB51_09680.
- H2O + L-Ascorbate 6-phosphate <-> 3-keto-L-gulonate-6-phosphate in the cytosol. L-ascorbate 6-phosphate lactonase (EC 3.1.1.-), encoded by spy:SPy_0182.
Subsystem: Ascorbate and aldarate metabolism

- H2O + (R)-Prunasin <-> Mandelonitrile + ALPHA-D-GLUCOSE in the cytosol. (R)-Prunasin beta-D-glucohydrolase (EC 3.2.1.118), encoded by noa:BKM31_32915 or spy:SPy_1599.
- (R)-Prunasin + ALPHA-D-GLUCOSE <-> (R)-Amygdalin + H2O in the cytosol. amygdalin beta-glucosidase (EC 3.2.1.117), encoded by noa:BKM31_32915 or spy:SPy_1599.
Subsystem: Cyanoamino acid metabolism

- 3-Oxostearoyl-CoA + NADPH + H+ <-> 3-Hydroxystearoyl-CoA + NADP in the cytosol. rxn07573 (EC 1.1.1.-), encoded by spy:SPy_1749 or spy:SPy_0440.
Subsystem: Biosynthesis of unsaturated fatty acids

- Glycerone + Phosphoenolpyruvate -> Pyruvate + Glycerone-phosphate in the cytosol. Phosphoenolpyruvate:glycerone phosphotransferase (EC 2.7.1.121), encoded by seq:SZO_05670 or mpro:BJP34_00205 or oan:Oant_4071 or cai:Caci_1098.
Subsystem: glycerol degradation V

- Acrylamide + H2O -> Acrylate + NH3 in the cytosol. Acrylamidase (EC 3.5.1.4), encoded by spy:SPy_0902 or vei:Veis_0353 or lagg:B0E33_10030.
- 3-Vinylcatechol + O2 -> 2-Hydroxy-6-oxoocta-2,4,7-trienoate + H+ in the cytosol. rxn03704 (EC 1.13.11.2), encoded by spy:SPy_2103 or too:C7K38_03785.
Subsystem: Styrene degradation

- Indole-3-acetamide + H2O -> Indoleacetate + NH3 in the cytosol. Indole Acetamide Hydrolase (EC 3.5.1.4), encoded by spy:SPy_0902 or vei:Veis_0353 or lagg:B0E33_10030.
- o-Aminomuconate + H2O -> 4-Oxalocrotonate + NH3 in the cytosol. 2-Aminomuconate Aminohydrolase (EC 3.5.99.5), encoded by lyt:DWG18_05825.
Subsystem: Tryptophan metabolism

- Aminofructose 6-phosphate + ribose-5-phosphate <-> Iminoerythrose 4-phosphate + Sedoheptulose7-phosphate in the cytosol. 1-deoxy-1-imino-D-erythrose 4-phosphate synthase (EC 2.2.1.1), encoded by spy:SPy_1676 or apv:Apar_0129.
Subsystem: Biosynthesis of ansamycins

- D-fructose-6-phosphate + Glyceraldehyde3-phosphate <-> D-Xylulose5-phosphate + D-Erythrose4-phosphate in the cytosol. Transketolase, Putative (EC 2.2.1.1), encoded by spy:SPy_1676 or apv:Apar_0129.
- Glycerone-phosphate + D-Erythrose4-phosphate <-> Sedoheptulose 1,7-bisphosphate in the cytosol. Sedoheptulose 1,7-Bisphosphate D-Glyceraldehyde-3-Phosphate-Lyase (EC 4.1.2.-, 4.1.2.13), encoded by spy:SPy_1889.
Subsystem: Carbon fixation in photosynthetic organisms

- GM2 + H2O <-> GM3 + N-Acetyl-beta-D-galactosamine in the cytosol. N-Acetyl-D-galactosaminyl-(N-acetylneuraminyl)-D-galactosyl-D- glucosylceramide N-acetylhexosaminohydrolase (EC 3.2.1.52), encoded by fbe:FF125_09250 or stv:V470_10735.
Subsystem: Glycosphingolipid biosynthesis - ganglio series

- 15(S)-HPETE + 2 GSH -> Oxidized glutathione + 15(S)-HETE + H2O in the cytosol. Glutathione: 15-HPETE oxidoreductase (EC 1.11.1.9), encoded by hdn:Hden_1961 or spy:SPy_0605.
- 5(S)-HPETE + 2 GSH -> 5-HETE + H2O + Oxidized glutathione in the cytosol. Glutathione: 5-HPETE oxidoreductase (EC 1.11.1.9), encoded by hdn:Hden_1961 or spy:SPy_0605.
Subsystem: Arachidonic acid metabolism

- O-Acetyl-L-serine + Selenide <-> Selenocysteine + Acetate in the cytosol. O3-Acetyl-L-serine acetate-lyase (adding hydrogen sulfide) (EC 2.5.1.47), encoded by spy:SPy_1618.
Subsystem: superpathway of seleno-compound metabolism

- Sulfatide + H2O <-> Cerebroside + Sulfate + H+ in the cytosol. Sulfatide sulfohydrolase (EC 3.1.6.1, 3.1.6.8), encoded by vir:X953_15095.
- LacCer + H2O <-> alpha-D-Galactose + Glucocerebroside in the cytosol. R06099 (EC 3.2.1.23), encoded by spy:SPy_1586.
Subsystem: Sphingolipid metabolism

- Estrone 3-sulfate + H2O -> Estrone + Sulfate + H+ in the cytosol. Estrone 3-sulfate sulfohydrolase (EC 3.1.6.1, 3.1.6.2), encoded by vir:X953_15095.
Subsystem: Steroid hormone biosynthesis

- H2O + Trehalose 6-phosphate <-> beta-D-Glucose + beta-D-Glucose 6-phosphate in the cytosol. R06113 (EC 3.2.1.122, 3.2.1.93), encoded by spy:SPy_2096.
Subsystem: trehalose degradation I (low osmolarity)

- 3-Ketolactose + H2O <-> 3-Keto-beta-D-galactose + beta-D-Glucose in the cytosol. 3-Ketolactose Hydrolase (EC 3.2.1.23), encoded by spy:SPy_1586.
Subsystem: lactose degradation II

- H+ + H2CO3 <-> H2O + CO2 in the cytosol. Carbonic acid hydro-lyase (EC 4.2.1.1), encoded by spy:SPy_0237.
Subsystem: cyanate degradation

- BIOT + ATP -> Biotinyl-5-AMP + PPi in the cytosol. Biotin:CoA ligase (AMP-forming) (EC 6.2.1.11, 6.3.4.10, 6.3.4.11), encoded by spy:SPy_1362.
- Apo-[carboxylase] + Biotinyl-5-AMP <-> AMP + 2 H+ + Holo-[carboxylase] in the cytosol. Biotinyl-5'-AMP:apo-[carboxylase] ligase (AMP-forming) (EC 6.3.4.10, 6.3.4.11, 6.3.4.15), encoded by spy:SPy_1362.
Subsystem: Biotin metabolism

- UDP-N-acetylglucosamine + Undecaprenylphosphate <-> Undecaprenyl diphospho N-acetyl-glucosamine + UMP in the cytosol. Udp-N-Acetyl-D-Glucosamine:Undecaprenyl-Phosphate N-Acetyl-D-Glucosamine Phosphotransferase (EC 2.7.8.33), encoded by spya:A20_0286.
Subsystem: enterobacterial common antigen biosynthesis

- 3-Hydroxypropanoyl-CoA <-> Acrylyl-CoA + H2O in the cytosol. 3-Hydroxypropionyl-CoA hydro-lyase (EC 4.2.1.116, 4.2.1.17), encoded by dex:HWD60_13890.
Subsystem: beta-Alanine metabolism

- 3-Hydroxybutanoyl-CoA <-> H2O + Crotonyl-CoA in the cytosol. Atech2 (EC 4.2.1.119, 4.2.1.17, 4.2.1.55), encoded by dex:HWD60_13890.
Subsystem: unsaturated, even numbered fatty acid beta-oxidation

- Pyruvate + L-Valine <-> L-Alanine + 3-Methyl-2-oxobutanoate in the cytosol. Valine--Pyruvate Aminotransferase (EC 2.6.1.66), encoded by spy:SPy_1779.
- Pyruvate + H+ + 2-Oxobutyrate <-> CO2 + 2-Aceto-2-hydroxybutanoate in the cytosol. Pyruvate:2-Oxobutanoate Acetaldehydetransferase (Decarboxylating) (EC 2.2.1.6), no gene assigned.
Subsystem: Valine, leucine and isoleucine biosynthesis

- 2 Reduced-ferredoxins + 3 H+ + H2S + L-Aspartate4-semialdehyde <-> 2 Oxidized-ferredoxins + H2O + Homocysteine in the cytosol. rxn41427_c (EC 2.8.1.m), no gene assigned.
Subsystem: L-methionine biosynthesis IV (archaea)

- 3 H2O + H2S + 6 Oxidized-ferredoxins <-> 6 H+ + Sulfite + 6 Reduced-ferredoxins in the cytosol. SULFITE-REDUCTASE-FERREDOXIN-RXN (EC 1.8.7.1), no gene assigned.
Subsystem: assimilatory sulfate reduction II

- UDP-N-acetyl-D-mannosamine + Undecaprenyl diphospho N-acetyl-glucosamine <-> N-Acetyl-beta-D-mannosaminyl-1,4-N-acetyl-D- glucosaminyldiphosphoundecaprenol + UDP in the cytosol. Udp-N-Acetyl-D-Mannosamine:N-Acetyl-Beta-D-Glucosaminyldiphosphoundecaprenol Beta-1,4-N-Acetylmannosaminyltransferase (EC 2.4.1.187), no gene assigned.
Subsystem: poly(ribitol phosphate) wall teichoic acid biosynthesis I (B. subtilis)

- Allysine + NAD(P)+ + H2O <-> NADH-P-OR-NOP + 2 H+ + L-2-Aminoadipate in the cytosol. L-Alpha-Aminoadipate Delta-Semialdehyde:Nad+ Oxidoreductase (EC 1.2.1.31), no gene assigned.
Subsystem: L-lysine degradation XI (mammalian)

- L-Phenylalanine -> NH3 + (E)-Cinnamate in the cytosol. Phenylalanine Ammonia-Lyase (EC 4.3.1.24, 4.3.1.25, 4.3.1.5), no gene assigned.
Subsystem: suberin monomers biosynthesis

- L-Threonine <-> 2-Aminobut-2-enoate + H2O in the cytosol. rxn45899_c, no gene assigned.
Subsystem: superpathway of branched chain amino acid biosynthesis

- 2 Fe2+ [extracellular] <-> 2 Fe2+ [cytosol]. RXN-9458.ce, no gene assigned.
Subsystem: iron reduction and absorption

- Pyruvate + L-Aspartate4-semialdehyde -> Dihydrodipicolinate + 2 H2O + H+ in the cytosol. L-Aspartate-4-Semialdehyde Hydro-Lyase (Adding Pyruvate And Cyclizing) (EC 4.2.1.52), no gene assigned.
Subsystem: L-lysine biosynthesis I

- (2Z,4E)-2-hydroxyhexa-2,4-dienedioate <-> (3E)-2-oxohex-3-enedioate in the cytosol. RXN-13120, no gene assigned.
Subsystem: orthanilate degradation

- H2O + NAD + L-Lysine <-> Allysine + NADH + NH3 + H+ in the cytosol. L-Lysine:NAD+ 6-oxidoreductase (deaminating) (EC 1.4.1.18), no gene assigned.
Subsystem: Tropane, piperidine and pyridine alkaloid biosynthesis

- H2O + H+ + p-Aminophenol <-> NH3 + Quinol in the cytosol. benzene-1,4-diol synthase (EC 3.5.4.-), no gene assigned.
Subsystem: 4-aminophenol degradation

- H2O + NAD + 2-Hydroxymuconic semialdehyde <-> NADH + 2 H+ + (2Z,4E)-2-hydroxyhexa-2,4-dienedioate in the cytosol. rxn40789_c (EC 1.2.1.85), no gene assigned.
Subsystem: toluene degradation IV (aerobic) (via catechol)

- Isobutyryl-CoA + 3 H2O + H+ + 2 Malonyl-acyl-carrierprotein- <-> (E)-8-methyl-6-nonenoate + 4 O2 + CoA + 2 ACP in the cytosol. RXN-8926, no gene assigned.
- 9 NADPH + 8 H+ + Isobutyryl-CoA + 2 Malonyl-acyl-carrierprotein- <-> 5 H2O + 9 NADP + CoA + 2 ACP + (E)-8-methyl-6-nonenoate in the cytosol. rxn41088_c, no gene assigned.
Subsystem: capsaicin biosynthesis

- 4 H+ + Nitrite + 3 NADH-P-OR-NOP <-> 2 H2O + NH3 + 3 NAD(P)+ in the cytosol. Nitrite reductase (NAD(P)H) (EC 1.7.1.4), no gene assigned.
Subsystem: nitrate reduction V (assimilatory)

- Nitrite [extracellular] + Nitrate [extracellular] <-> Nitrite [cytosol] + Nitrate [cytosol]. Trans-Rxn0-239.Cp, no gene assigned.
Subsystem: nitrate reduction I (denitrification)

- Isopentenyldiphosphate + Farnesyldiphosphate -> trans,trans,cis-Geranylgeranyl diphosphate + PPi + H+ in the cytosol. Farnesyl Diphosphate:Isopentenyl Diphosphate Farnesyl Cistransferase (EC 2.5.1.-), no gene assigned.
Subsystem: rubber biosynthesis

- NAD + 2-Oxoadipate <-> NADH + H+ + (3E)-2-oxohex-3-enedioate in the cytosol. rxn44063_c, no gene assigned.
Subsystem: 2-amino-3-carboxymuconate semialdehyde degradation to glutaryl-CoA

- H2O + 4-Hydroxyphenylacetate <-> Acetate + Quinol in the cytosol. aryl-ester hydrolase (EC 3.1.1.-, 3.1.1.2), no gene assigned.
Subsystem: Bisphenol degradation

- 2 NO <-> N2 + O2 in the cytosol. R09996, no gene assigned.
Subsystem: nitrite-dependent anaerobic methane oxidation

- Malonyl-acyl-carrierprotein- <-> CO2 + Acetyl-ACP in the cytosol. Malonyl-[Acyl-Carrier-Protein] Carboxy-Lyase (EC 2.3.1.-, 2.3.1.41, 4.1.1.-), no gene assigned.
Subsystem: superpathway of fatty acid biosynthesis initiation (E. coli)

- 2 N5-formyl-N5-hydroxy-L-ornithine + L-Glutamate + L-Lysine + L-Arginine + 2 L-Serine + L-Tyrosine + 2 L-Threonine + L-2,4-Diaminobutyrate <-> ferribactin + 12 H2O in the cytosol. RXN-11126, no gene assigned.
- 11 ATP + L-Glutamate + L-Lysine + L-Arginine + 2 L-Serine + L-Tyrosine + 2 L-Threonine + L-2,4-Diaminobutyrate + 2 N5-formyl-N5-hydroxy-L-ornithine <-> H2O + 11 PPi + 11 AMP + 22 H+ + ferribactin in the cytosol. rxn42091_c, no gene assigned.
Subsystem: pyoverdine I biosynthesis

- H2O + ATP + 7 H+ + N2 + 6 Reduced-flavodoxins <-> ADP + Phosphate + 2 NH3 + 6 Oxidized-flavodoxins in the cytosol. Reduced Flavodoxin:Dinitrogen Oxidoreductase (Atp-Hydrolysing) (EC 1.19.6.1), no gene assigned.
Subsystem: nitrogen fixation II (flavodoxin)

- 16 H2O + 16 ATP + N2 + 8 Reduced-ferredoxins <-> H2 + 16 ADP + 16 Phosphate + 2 NH3 + 6 H+ + 8 Oxidized-ferredoxins in the cytosol. NITROGENASE-RXN (EC 1.18.6.1), no gene assigned.
Subsystem: nitrogen fixation I (ferredoxin)

- NAD + 2 H2 + 2 Oxidized-ferredoxins <-> NADH + 3 H+ + 2 Reduced-ferredoxins in the cytosol. bifurcating [FeFe] hydrogenase (EC 1.12.1.4), no gene assigned.
Subsystem: hydrogen production I